One subsystem of Generated by homology with MetaCyc database (JunGeng/Microbiota-D3), a genome-scale metabolic model of Segatella copri DSM 18205: 4 reactions and 5 genes.

1. GDP-D-mannose pyrophosphorylase;mannose-1-phosphate-guanyltransferase;mannose-1-phosphate guanylyltransferase, EC 2.7.7.13
   GTP + alpha-D-mannose 1-phosphate + H+ -> GDP-alpha-D-mannose + diphosphate  (system)
   Genes: WP_006846287.1 or LK433_RS01500 [WP_006847699.1] or WP_153134082.1

2. phosphomannomutase;phosphomannose mutase, EC 5.4.2.8
   alpha-D-mannose 1-phosphate <-> D-mannose-6-phosphate  (system)
   Genes: glmM [WP_006847894.1]

3. phosphomannose isomerase;mannose-6-phosphate isomerase, EC 5.3.1.8
   D-mannose-6-phosphate <-> beta-D-fructofuranose 6-phosphate  (system)
   Genes: WP_006846287.1 or LK433_RS01500 [WP_006847699.1]

4. phosphohexose isomerase;phosphoglucose isomerase;glucose-6-phosphate isomerase;Glucose-6-phosphate isomerase;glucose 6-phosphate isomerase, EC 5.3.1.9
   D-glucose-6-phosphate <-> beta-D-fructofuranose 6-phosphate  (system)
   Genes: LK433_RS06310 [WP_006847211.1]

Subsystem: GDP-mannose biosynthesis